AGORA2 Exiguobacterium nov ERR2221364, a genome-scale metabolic model of Exiguobacterium nov ERR2221364: subsystems with one or two reactions

- 2-Hydroxymuconate <=> 4-Oxalocrotonate in the cytosol. 4-oxalocrotonate tautomerase (EC 5.3.2.6), encoded by ERR2221364.contigs.RAST.CDS.1175.
- 2-Carboxy-2,5-dihydro-5-oxofuran-2-acetate + proton => 5-Oxo-4,5-dihydrofuran-2-acetate + Carbon dioxide in the cytosol. 4-carboxymuconolactone decarboxylase (EC 4.1.1.44), encoded by ERR2221364.contigs.RAST.CDS.779.
Subsystem: Benzoate degradation

- 3-hydroxypropanoyl-CoA(4-) <=> Water + acryloyl-CoA(4-) in the cytosol. 3-Hydroxypropionyl-CoA hydro-lyase, encoded by ERR2221364.contigs.RAST.CDS.1343 or ERR2221364.contigs.RAST.CDS.1502.
Subsystem: Carbon fixation pathways in prokaryotes

- 4-nitrophenyl phosphate(2-) + Water => proton + hydrogenphosphate + 4-Hydroxynitrobenzene, p-Nitrophenol in the cytosol. 4-Nitrophenyl phosphate phosphohydrolase (EC 3.1.3.1, 3.1.3.2, 3.1.3.41), encoded by ERR2221364.contigs.RAST.CDS.597 or ERR2221364.contigs.RAST.CDS.2382.
Subsystem: Aminobenzoate degradation

- L-arabinitol + Nicotinamide adenine dinucleotide phosphate <=> L-arabinose + proton + Nicotinamide adenine dinucleotide phosphate - reduced in the cytosol. L-arabinitol:NADP oxidoreductase (EC 1.1.1.21), encoded by ERR2221364.contigs.RAST.CDS.1485 or ERR2221364.contigs.RAST.CDS.813.
Subsystem: Pentose and glucuronate interconversions

- L-cysteinylglycine + Water => L-cysteine + Glycine in the cytosol. Alanyl Aminopeptidase (Cys-Gly) (EC 3.4.11.1, 3.4.11.2, 3.4.11.23, 3.4.13.-, 3.4.13.18), encoded by (ERR2221364.contigs.RAST.CDS.366 or ERR2221364.contigs.RAST.CDS.886) or ERR2221364.contigs.RAST.CDS.2731 or (ERR2221364.contigs.RAST.CDS.1061 or ERR2221364.contigs.RAST.CDS.973) or ERR2221364.contigs.RAST.CDS.1355.
- L-cysteinylglycine + L-glutamate => Reduced glutathione + Water in the cytosol. Gamma-glutamyltransferase (EC 2.3.2.2), no gene assigned.
Subsystem: Glutathione metabolism

- Holocarboxylase (biotin covalent bound to Lys residue of apoC) + ATP + Bicarbonate => ADP + Carboxybiotin-carboxyl-carrier protein + proton + hydrogenphosphate in the cytosol. biotin-carboxyl-carrier-protein:carbon-dioxide ligase (ADP-forming), encoded by ERR2221364.contigs.RAST.CDS.3251 and ERR2221364.contigs.RAST.CDS.971 and ERR2221364.contigs.RAST.CDS.970 and unknown gene.
Subsystem: Biotin metabolism

- L-Glutamyl-tRNA(Glu) + proton + Nicotinamide adenine dinucleotide phosphate - reduced => L-Glutamate 1-semialdehyde + Nicotinamide adenine dinucleotide phosphate + tRNA (Glu) in the cytosol. glutamyl-tRNA reductase (EC 1.2.1.70), encoded by ERR2221364.contigs.RAST.CDS.2892.
- ATP + L-glutamate + tRNA (Glu) => AMP + L-Glutamyl-tRNA(Glu) + Diphosphate in the cytosol. Glutamyl-tRNA synthetase (EC 6.1.1.17), encoded by ERR2221364.contigs.RAST.CDS.412.
Subsystem: tRNA Charging

- D-Glycero-D-manno-heptose 1,7-bisphosphate + Water => D-Glycero-D-manno-heptose 1-phosphate + hydrogenphosphate in the cytosol. D-glycero-D-manno-heptose 1,7-bisphosphate phosphatase (EC 3.1.3.82, 3.1.3.83), encoded by ERR2221364.contigs.RAST.CDS.550.
- dTDP-4-dehydro-6-deoxy-L-mannose(2-) + proton + Nicotinamide adenine dinucleotide phosphate - reduced <=> dTDP-L-rhamnose + Nicotinamide adenine dinucleotide phosphate in the cytosol. dTDP-4-dehydrorhamnose reductase, reversible (EC 1.1.1.133), encoded by ERR2221364.contigs.RAST.CDS.758.
Subsystem: Lipopolysaccharide biosynthesis

- Carbon dioxide + Water <=> proton + Bicarbonate in the cytosol. Carboxylic Acid Dissociation (EC 4.2.1.1), encoded by ERR2221364.contigs.RAST.CDS.2118.
Subsystem: Miscellaneous

- Water + Isochorismate => 2,3-Dihydro-2,3-dihydroxybenzoate + Pyruvate in the cytosol. isochorismatase (EC 3.3.2.1), encoded by ERR2221364.contigs.RAST.CDS.722 or ERR2221364.contigs.RAST.CDS.1081.
Subsystem: Biosynthesis of siderophore group nonribosomal peptides

- Nicotinamide adenine dinucleotide - reduced + 2 Nitric oxide + 2 O2 => proton + Nicotinamide adenine dinucleotide + 2 Nitrate in the cytosol. nitric oxide dioxygenase (EC 1.14.12.17), encoded by ERR2221364.contigs.RAST.CDS.516.
- Nicotinamide adenine dinucleotide phosphate - reduced + 2 Nitric oxide + 2 O2 => proton + Nicotinamide adenine dinucleotide phosphate + 2 Nitrate in the cytosol. nitric oxide dioxygenase (EC 1.14.12.17), encoded by ERR2221364.contigs.RAST.CDS.516.
Subsystem: Nitrogen metabolism

- Water + Diphosphate => proton + 2 hydrogenphosphate in the cytosol. Inorganic Diphosphatase (EC 3.6.1.1), encoded by ERR2221364.contigs.RAST.CDS.2625 or ERR2221364.contigs.RAST.CDS.925.
Subsystem: Oxidative phosphorylation

- ATP + Lipoate <=> lipoyl-AMP(1-) + Diphosphate in the cytosol. RE1944 (EC 2.3.1.65), encoded by ERR2221364.contigs.RAST.CDS.1316.
Subsystem: Lipoate metabolism

- ATP + Water + Selenide => AMP + hydrogenphosphate + Selenophosphate in the cytosol. Selenophosphate Synthase (EC 2.7.9.3), encoded by ERR2221364.contigs.RAST.CDS.1198.
Subsystem: Selenoamino acid metabolism

- dTDP-glucose(2-) => dTDP-4-dehydro-6-deoxy-alpha-D-glucose(2-) + Water in the cytosol. DTDPglucose 4, 6-Dehydratase (EC 4.2.1.46), encoded by ERR2221364.contigs.RAST.CDS.1995.
Subsystem: Nucleotide sugar metabolism

- Water + Peptide-L-methionine + Oxidized thioredoxin <=> Peptide-L-methionine (R)-S-oxide + Reduced thioredoxin in the cytosol. Peptide-methionine thioredoxin-disulfide S-oxidoreductase, encoded by ERR2221364.contigs.RAST.CDS.1130 or ERR2221364.contigs.RAST.CDS.1541.
Subsystem: Others

- proton + Nicotinamide adenine dinucleotide phosphate - reduced + Oxidized thioredoxin <=> Nicotinamide adenine dinucleotide phosphate + Reduced thioredoxin in the cytosol. Thioredoxin reductase (EC 1.8.1.9), encoded by ERR2221364.contigs.RAST.CDS.2444 or ERR2221364.contigs.RAST.CDS.2723 or ERR2221364.contigs.RAST.CDS.3220 or ERR2221364.contigs.RAST.CDS.2629.
Subsystem: Sulfur metabolism

- 2-Oxoglutarate + L-tyrosine <=> 3-(4-hydroxyphenyl)pyruvate + L-glutamate in the cytosol. Tyrosine Transaminase (EC 2.6.1.1, 2.6.1.5, 2.6.1.57, 2.6.1.9), encoded by ERR2221364.contigs.RAST.CDS.3258 or (ERR2221364.contigs.RAST.CDS.2667 and unknown gene).
Subsystem: Tyrosine metabolism

- ATP + Ammonium + Xanthosine 5-phosphate => AMP + GMP + 2 proton + Diphosphate in the cytosol. Xanthosine-5-Phosphate:Ammonia Ligase (AMP-Forming) (EC 6.3.4.1), no gene assigned.
Subsystem: Bile acid synthesis